AGORA2 Moraxella catarrhalis BC8: Sulfur metabolism
Organism: Moraxella catarrhalis BC8
9 reactions and 13 genes.
Reactions are grouped by the subsystem they have in other AGORA2 strains.

- S-Alkyl-L-cysteine S-oxide ⇌ 2-aminoacrylic acid + Alkyl sulfenate in the cytoplasm. S-Alkyl-L-cysteine S-oxide alkyl-sulfenate-lyase, encoded by E9U_RS01765 or DQN50_RS00255.
- Menaquinol 8 + Phosphoadenosine phosphosulfate → 2 proton + Menaquinone 8 + adenosine 3,5-bismonophosphate(4-) + Sulfite in the cytoplasm. Adenosine phosphosulfate reductase (Menaquinol) (EC 1.8.4.8), encoded by 857574.3.358_13.peg.
- 5 proton + 3 Nicotinamide adenine dinucleotide phosphate - reduced + Sulfite → 3 Water + Hydrogen sulfide + 3 Nicotinamide adenine dinucleotide phosphate in the cytoplasm. sulfite reductase (NADPH2) (EC 1.8.1.2), encoded by 857574.3.938_14.peg.
- 2 Aryl thiol + Hydroperoxide ⇌ Water + alcohol + Oxidized thiol-containing reductant (R-S-S-R) in the cytoplasm. thiol-containing-reductant:hydroperoxide oxidoreductase, encoded by DQN50_RS05130 or ahpC.
- Acetoacetate + Coenzyme M + Nicotinamide adenine dinucleotide phosphate ⇌ Carbon dioxide + Nicotinamide adenine dinucleotide phosphate - reduced + 2-(2-Oxopropylthio)ethanesulfonate in the cytoplasm. 2-mercaptoethanesulfonate,acetoacetate:NADP+ oxidoreductase, encoded by WP_003663701.1.
- Water + S-Methyl-3-phospho-1-thio-D-glycerate ⇌ proton + S-Methyl-1-thio-D-glycerate + hydrogenphosphate in the cytoplasm. S-Methyl-3-phospho-1-thio-D-glycerate phosphohydrolase, encoded by WP_003660419.1 or E9U_RS05065.
- ATP + GTP + Water + sulfate → 5-adenylyl sulfate(2-) + GDP + hydrogenphosphate + Diphosphate in the cytoplasm. Sulfate adenyltransferase (EC 2.7.7.4), encoded by E9U_RS01550 and E9U_RS01555. MetaNetX MNXR69878.
- Water + Phosphoadenosine phosphosulfate + Reduced thioredoxin → AMP + 2 proton + hydrogenphosphate + Sulfite + Oxidized thioredoxin in the cytoplasm. AMP,sulfite:thioredoxin-disulfide oxidoreductase(adenosine-5-phosphosulfate-forming) (EC 1.8.4.10), encoded by E9U_RS01560 and E9U_RS01560. MetaNetX MNXR81713.
- proton + Nicotinamide adenine dinucleotide phosphate - reduced + Oxidized thioredoxin ⇌ Nicotinamide adenine dinucleotide phosphate + Reduced thioredoxin in the cytoplasm. Thioredoxin reductase (EC 1.8.1.9), encoded by E9U_RS02615. MetaNetX MNXR84310.